The Consensus Genome-Scale Metabolic Model of Yeast (hongzhonglu/digital_cell_course): Nitrogen metabolism
Organism: Saccharomyces cerevisiae S288C
4 reactions and 1 gene.

1. bicarbonate formation (r_1664)
   CO2 + H2O <=> bicarbonate + H+  (mitochondrion)

2. bicarbonate formation (r_1665)
   CO2 + H2O <=> bicarbonate + H+  (nucleus)

3. bicarbonate formation (r_1667)
   CO2 + H2O <=> bicarbonate + H+  (cytoplasm)
   Genes: NCE103

4. bicarbonate formation (r_1668)
   CO2 + H2O <=> bicarbonate + H+  (extracellular)